Vitamin B6 metabolism in Blautia nov ERR2230099
Subsystem of AGORA2 Blautia nov ERR2230099, a genome-scale metabolic model of Blautia nov ERR2230099, version 2.01. It holds 7 reactions and 4 genes.

1. Erythrose 4-phosphate dehydrogenase, EC 1.2.1.72
   D-Erythrose 4-phosphate + Water + Nicotinamide adenine dinucleotide <=> 4-Phospho-D-erythronate + 2 proton + Nicotinamide adenine dinucleotide - reduced  (cytosol)
   Genes: ERR2230099.contigs.RAST.CDS.281

2. Pyridoxine biosynthesis glutamine amidotransferase, EC 2.4.2.-
   Glyceraldehyde 3-phosphate + L-glutamine + D-ribulose 5-phosphate(2-) => L-glutamate + 3 Water + proton + hydrogenphosphate + Pyridoxal 5-phosphate  (cytosol)

3. O-Phospho-4-hydroxy-L-threonine:2-oxoglutarate aminotransferase, EC 2.6.1.52
   L-glutamate + 2-Oxo-3-hydroxy-4-phosphobutanoate <=> 2-Oxoglutarate + O-Phospho-4-hydroxy-L-threonine  (cytosol)
   Genes: ERR2230099.contigs.RAST.CDS.3740

4. 4-Hydroxy-L-threonine synthase, EC 4.2.3.1
   Water + O-Phospho-4-hydroxy-L-threonine => 4-Hydroxy-L-threonine + hydrogenphosphate  (cytosol)
   Genes: ERR2230099.contigs.RAST.CDS.2346

5. Pyridoxamine Kinase, EC 2.7.1.35
   ATP + Pyridoxamine => ADP + proton + Pyridoxamine 5-phosphate  (cytosol)
   Genes: ERR2230099.contigs.RAST.CDS.2140

6. Pyridoxal Kinase, EC 2.7.1.35
   ATP + Pyridoxal => ADP + proton + Pyridoxal 5-phosphate  (cytosol)
   Genes: ERR2230099.contigs.RAST.CDS.2140

7. Pyridoxine Kinase, EC 2.7.1.35
   ATP + Pyridoxine => ADP + proton + Pyridoxine 5-phosphate  (cytosol)
   Genes: ERR2230099.contigs.RAST.CDS.2140

Genes: ERR2230099.contigs.RAST.CDS.2346, ERR2230099.contigs.RAST.CDS.281, ERR2230099.contigs.RAST.CDS.3740, ERR2230099.contigs.RAST.CDS.2140